One subsystem of modelKMX_Glucoseoxidase (edkerk/pcSecYeastSpecies), a genome-scale metabolic model of an organism or community that the file does not name: 21477 reactions and 269 genes (part 47 of 103).
The model file names no subsystems; reactions are grouped by the subsystem or pathway that their identifiers have in BiGG, VMH, KEGG or MetaCyc, so a group may be only a fragment of its pathway.

reaction | equation | compartment | EC | gene rule | PMID
r_1474_4_rvs_complex_formation | KLMA_10789_folding [cell envelope] => r 1474 4 rvs complex [cytoplasm] | several | - | - | -
Importing KLMA_10794 into mm | KLMA 10794 peptide [cytoplasm] => KLMA_10794_peptide [mitochondrial membrane] | several | - | - | -
export KLMA_10794 subunit from mm | KLMA_10794_subunit [mitochondrial membrane] => KLMA 10794 subunit [cytoplasm] | several | - | - | -
Importing KLMA_10797 into m | KLMA 10797 peptide [cytoplasm] => KLMA 10797 peptide [mitochondrion] | several | - | - | -
export KLMA_10797 subunit from m | KLMA 10797 subunit [mitochondrion] => KLMA 10797 subunit [cytoplasm] | several | - | - | -
Importing KLMA_10804 into m | KLMA 10804 peptide [cytoplasm] => KLMA 10804 peptide [mitochondrion] | several | - | - | -
export KLMA_10804 subunit from m | KLMA 10804 subunit [mitochondrion] => KLMA 10804 subunit [cytoplasm] | several | - | - | -
Importing KLMA_10807 into m | KLMA 10807 peptide [cytoplasm] => KLMA 10807 peptide [mitochondrion] | several | - | - | -
export KLMA_10807 subunit from m | KLMA 10807 subunit [mitochondrion] => KLMA 10807 subunit [cytoplasm] | several | - | - | -
KLMA_10811 Signal peptidase | H2O [cytoplasm] + KLMA 10811 translocate 3 [cytoplasm] => KLMA_10811 [endoplasmic reticulum] + KLMA_10811_sp [endoplasmic reticulum] | several | - | - | -
KLMA_10811_export sp to cytosol | KLMA_10811_sp [endoplasmic reticulum] => KLMA 10811 sp [cytoplasm] | several | - | - | -
KLMA 10811 M9 ERADM sec Sbh1p Sss1p Ssh1p Cdc48p Ubx2p Ufd1p Npl4p complex | 8 Ubiquitin for Transfer [cytoplasm] + KLMA_10811_M9_misf_G5 [endoplasmic reticulum] => 8 Ubiquitin [cytoplasm] + KLMA 10811 M9 misf G6 [cytoplasm] | several | - | - | -
KLMA 10811 M9 ERAD sec Dsk2p Rad23p Png1p Uba1p complex | KLMA 10811 M9 misf G6 [cytoplasm] => 6 N-acetyl-alpha-D-glucosamine 1-phosphate [cytoplasm] + 21 D-mannose [endoplasmic reticulum] + KLMA 10811 misfolding [cytoplasm] | several | - | - | -
KLMA 10811 M8 GNG G4 mature GLER COPI formation Arf1p Gea1p Gea2p Rer1p Erd2p Cop1p Sec26p Sec27p Sec21p Ret2p Sec28p Ret3p | 2 H2O [cytoplasm] + 2 GTP [cytoplasm] + KLMA 10811 M8 GNG G4 mature[Golgi] [Golgi] => 2 H+ [cytoplasm] + 2 phosphate [cytoplasm] + 2 GDP [cytoplasm] + KLMA 10811 M8 GNG G4 mature COPI G1 [cytoplasm] | several | - | - | -
KLMA 10811 M8 GNG G4 mature GLER COPI uncoating and fission Rer1p Ret2p Cop1p Sec27p Sec21p Bet1p | KLMA 10811 M8 GNG G4 mature COPI G1 [cytoplasm] => KLMA_10811_mature [endoplasmic reticulum] | several | - | - | -
KLMA_10831 Signal peptidase | H2O [cytoplasm] + KLMA 10831 translocate 3 [cytoplasm] => KLMA_10831 [endoplasmic reticulum] + KLMA_10831_sp [endoplasmic reticulum] | several | - | - | -
KLMA_10831_export sp to cytosol | KLMA_10831_sp [endoplasmic reticulum] => KLMA 10831 sp [cytoplasm] | several | - | - | -
KLMA_10831_M9_Survaliancecplx formation of misfoled protein_Yos9p_Hrd1p_Hrd3p | 8 Ubiquitin for Transfer [cytoplasm] + KLMA_10831_M9_misf_G5 [endoplasmic reticulum] => 8 Ubiquitin [cytoplasm] + KLMA 10831 M9 misf G6 [cytoplasm] | several | - | - | -
KLMA 10831 M9 ERAD sec Dsk2p Rad23p Png1p Uba1p complex | KLMA 10831 M9 misf G6 [cytoplasm] => 10 N-acetyl-alpha-D-glucosamine 1-phosphate [cytoplasm] + 35 D-mannose [endoplasmic reticulum] + KLMA 10831 misfolding [cytoplasm] | several | - | - | -
KLMA 10831 M8 GNG G4 mature LDSV Arf1p Sec3p Sec5p Sec6p Sec8p Sec10p Sec15p Exo70p Exo84p Sec4p Chc1p Clc1p | H2O [cytoplasm] + GTP [cytoplasm] + KLMA 10831 M8 GNG G4 mature[Golgi] [Golgi] => H+ [cytoplasm] + phosphate [cytoplasm] + GDP [cytoplasm] + KLMA_10831_folding [cell envelope] | several | - | - | -
r_1310_12_fwd_complex_formation | KLMA_10831_folding [cell envelope] => r 1310 12 fwd complex [cytoplasm] | several | - | - | -
r_1310_12_rvs_complex_formation | KLMA_10831_folding [cell envelope] => r 1310 12 rvs complex [cytoplasm] | several | - | - | -
r_1360_12_fwd_complex_formation | KLMA_10831_folding [cell envelope] => r 1360 12 fwd complex [cytoplasm] | several | - | - | -
r_1360_12_rvs_complex_formation | KLMA_10831_folding [cell envelope] => r 1360 12 rvs complex [cytoplasm] | several | - | - | -
r_1478_26_fwd_complex_formation | KLMA_10831_folding [cell envelope] => r 1478 26 fwd complex [cytoplasm] | several | - | - | -
r_1478_26_rvs_complex_formation | KLMA_10831_folding [cell envelope] => r 1478 26 rvs complex [cytoplasm] | several | - | - | -
KLMA_10834 Signal peptidase | H2O [cytoplasm] + KLMA 10834 translocate 3 [cytoplasm] => KLMA_10834 [endoplasmic reticulum] + KLMA_10834_sp [endoplasmic reticulum] | several | - | - | -
KLMA_10834_export sp to cytosol | KLMA_10834_sp [endoplasmic reticulum] => KLMA 10834 sp [cytoplasm] | several | - | - | -
KLMA_10834_DSB_M9_Survaliancecplx formation of misfoled protein_Yos9p_Hrd1p_Hrd3p | 8 Ubiquitin for Transfer [cytoplasm] + KLMA_10834_DSB_M9_misf_G5 [endoplasmic reticulum] => 8 Ubiquitin [cytoplasm] + KLMA 10834 DSB M9 misf G6 [cytoplasm] | several | - | - | -
KLMA 10834 DSB M9 ERAD sec Dsk2p Rad23p Png1p Uba1p complex | KLMA 10834 DSB M9 misf G6 [cytoplasm] => 10 N-acetyl-alpha-D-glucosamine 1-phosphate [cytoplasm] + 35 D-mannose [endoplasmic reticulum] + KLMA 10834 misfolding [cytoplasm] | several | - | - | -
KLMA 10834 DSB M8 GNG G4 mature HDSVI Arf1p Pep12p Swa2p Chc1p Clc1p Apl4p Apl2p Apm1p Aps1p | H2O [cytoplasm] + GTP [cytoplasm] + KLMA 10834 DSB M8 GNG G4 mature[Golgi] [Golgi] => H+ [cytoplasm] + phosphate [cytoplasm] + GDP [cytoplasm] + KLMA_10834_DSB_M8_GNG_G4_mature [cell envelope] | several | - | - | -
KLMA 10834 DSB M8 GNG G4 mature HDSVII Vps1p Chc1p Clc1p | H2O [cytoplasm] + GTP [cytoplasm] + KLMA_10834_DSB_M8_GNG_G4_mature [cell envelope] => H+ [cytoplasm] + phosphate [cytoplasm] + GDP [cytoplasm] + KLMA 10834 folding [extracellular] | several | - | - | -
r_1140_1_complex_formation | KLMA 10834 folding [extracellular] => r 1140 1 complex [cytoplasm] | several | - | - | -
KLMA_10836_Post_translation_PSTA_sec_BIP_NEFS_complex | 13 ATP [cytoplasm] + 13 H2O [cytoplasm] + KLMA 10836 translocate 3 [cytoplasm] => 13 H+ [cytoplasm] + 13 ADP [cytoplasm] + 13 phosphate [cytoplasm] + KLMA_10836 [endoplasmic reticulum] | several | - | - | -
KLMA_10836_Survaliancecplx formation of misfoled protein_Yos9p_Hrd1p_Hrd3p | 8 Ubiquitin for Transfer [cytoplasm] + KLMA_10836_misf_G5 [endoplasmic reticulum] => 8 Ubiquitin [cytoplasm] + KLMA 10836 misf G6 [cytoplasm] | several | - | - | -
KLMA 10836 mature LDSV Arf1p Sec3p Sec5p Sec6p Sec8p Sec10p Sec15p Exo70p Exo84p Sec4p Chc1p Clc1p | H2O [cytoplasm] + GTP [cytoplasm] + KLMA 10836 mature[Golgi] [Golgi] => H+ [cytoplasm] + phosphate [cytoplasm] + GDP [cytoplasm] + KLMA_10836_folding [cell envelope] | several | - | - | -
r_1320_1_complex_formation | KLMA_10836_folding [cell envelope] => r 1320 1 complex [cytoplasm] | several | - | - | -
r_1329_1_complex_formation | KLMA_10836_folding [cell envelope] => r 1329 1 complex [cytoplasm] | several | - | - | -
r_1351_1_complex_formation | KLMA_10836_folding [cell envelope] => r 1351 1 complex [cytoplasm] | several | - | - | -
r_1386_1_complex_formation | KLMA_10836_folding [cell envelope] => r 1386 1 complex [cytoplasm] | several | - | - | -
r_1387_1_complex_formation | KLMA_10836_folding [cell envelope] => r 1387 1 complex [cytoplasm] | several | - | - | -
KLMA_20004_Post_translation_PSTA_sec_BIP_NEFS_complex | 20 ATP [cytoplasm] + 20 H2O [cytoplasm] + KLMA 20004 translocate 3 [cytoplasm] => 20 H+ [cytoplasm] + 20 ADP [cytoplasm] + 20 phosphate [cytoplasm] + KLMA_20004 [endoplasmic reticulum] | several | - | - | -
KLMA_20004_Survaliancecplx formation of misfoled protein_Yos9p_Hrd1p_Hrd3p | 8 Ubiquitin for Transfer [cytoplasm] + KLMA_20004_misf_G5 [endoplasmic reticulum] => 8 Ubiquitin [cytoplasm] + KLMA 20004 misf G6 [cytoplasm] | several | - | - | -
KLMA 20004 mature LDSV Arf1p Sec3p Sec5p Sec6p Sec8p Sec10p Sec15p Exo70p Exo84p Sec4p Chc1p Clc1p | H2O [cytoplasm] + GTP [cytoplasm] + KLMA 20004 mature[Golgi] [Golgi] => H+ [cytoplasm] + phosphate [cytoplasm] + GDP [cytoplasm] + KLMA_20004_folding [cell envelope] | several | - | - | -
r_1615_complex_formation | KLMA_20004_folding [cell envelope] => r 1615 complex [cytoplasm] | several | - | - | -
Importing KLMA_20005 into m | KLMA 20005 peptide [cytoplasm] => KLMA 20005 peptide [mitochondrion] | several | - | - | -
export KLMA_20005 subunit from m | KLMA 20005 subunit [mitochondrion] => KLMA 20005 subunit [cytoplasm] | several | - | - | -
KLMA_20008 Signal peptidase | H2O [cytoplasm] + KLMA 20008 translocate 3 [cytoplasm] => KLMA_20008 [endoplasmic reticulum] + KLMA_20008_sp [endoplasmic reticulum] | several | - | - | -
KLMA_20008_OG_EROG_Pmt2p_Pmt5p_Pmt1p_Pmt6p_Pmt4p_Pmt3p_complex ER O-glycosylation | 2 dolichyl D-mannosyl phosphate [endoplasmic reticulum] + KLMA_20008 [endoplasmic reticulum] => 2 dolichyl phosphate[endoplasmic reticulum] + KLMA_20008_OG_M1 [endoplasmic reticulum] | several | - | - | -
KLMA_20008_export sp to cytosol | KLMA_20008_sp [endoplasmic reticulum] => KLMA 20008 sp [cytoplasm] | several | - | - | -
KLMA_20008_OG_M1_M9_Survaliancecplx formation of misfoled protein_Yos9p_Hrd1p_Hrd3p | 8 Ubiquitin for Transfer [cytoplasm] + KLMA_20008_OG_M1_M9_misf_G5 [endoplasmic reticulum] => 8 Ubiquitin [cytoplasm] + KLMA 20008 OG M1 M9 misf G6 [cytoplasm] | several | - | - | -
KLMA 20008 OG M1 M9 ERAD sec Dsk2p Rad23p Png1p Uba1p complex | KLMA 20008 OG M1 M9 misf G6 [cytoplasm] => 6 N-acetyl-alpha-D-glucosamine 1-phosphate [cytoplasm] + 23 D-mannose [endoplasmic reticulum] + KLMA 20008 misfolding [cytoplasm] | several | - | - | -
KLMA 20008 OG M1 M8 GNG G4 GOG G2 mature LDSV Arf1p Sec3p Sec5p Sec6p Sec8p Sec10p Sec15p Exo70p Exo84p Sec4p Chc1p Clc1p | H2O [cytoplasm] + GTP [cytoplasm] + KLMA 20008 OG M1 M8 GNG G4 GOG G2 mature[Golgi] [Golgi] => H+ [cytoplasm] + phosphate [cytoplasm] + GDP [cytoplasm] + KLMA_20008_folding [cell envelope] | several | - | - | -
r_1176_5_fwd_complex_formation | KLMA_20008_folding [cell envelope] => r 1176 5 fwd complex [cytoplasm] | several | - | - | -
r_1176_5_rvs_complex_formation | KLMA_20008_folding [cell envelope] => r 1176 5 rvs complex [cytoplasm] | several | - | - | -
KLMA_20009_Post_translation_PSTA_sec_BIP_NEFS_complex | 7 ATP [cytoplasm] + 7 H2O [cytoplasm] + KLMA 20009 translocate 3 [cytoplasm] => 7 H+ [cytoplasm] + 7 ADP [cytoplasm] + 7 phosphate [cytoplasm] + KLMA_20009 [endoplasmic reticulum] | several | - | - | -
KLMA_20009_Survaliancecplx formation of misfoled protein_Yos9p_Hrd1p_Hrd3p | 8 Ubiquitin for Transfer [cytoplasm] + KLMA_20009_misf_G5 [endoplasmic reticulum] => 8 Ubiquitin [cytoplasm] + KLMA 20009 misf G6 [cytoplasm] | several | - | - | -
KLMA 20009 mature LDSV Arf1p Sec3p Sec5p Sec6p Sec8p Sec10p Sec15p Exo70p Exo84p Sec4p Chc1p Clc1p | H2O [cytoplasm] + GTP [cytoplasm] + KLMA 20009 mature[Golgi] [Golgi] => H+ [cytoplasm] + phosphate [cytoplasm] + GDP [cytoplasm] + KLMA_20009_folding [cell envelope] | several | - | - | -
r_1554_1_fwd_complex_formation | KLMA_20009_folding [cell envelope] => r 1554 1 fwd complex [cytoplasm] | several | - | - | -
r_1554_1_rvs_complex_formation | KLMA_20009_folding [cell envelope] => r 1554 1 rvs complex [cytoplasm] | several | - | - | -
r_1563_1_fwd_complex_formation | KLMA_20009_folding [cell envelope] => r 1563 1 fwd complex [cytoplasm] | several | - | - | -
r_1563_1_rvs_complex_formation | KLMA_20009_folding [cell envelope] => r 1563 1 rvs complex [cytoplasm] | several | - | - | -
KLMA_20033_Post_translation_PSTA_sec_BIP_NEFS_complex | 12 ATP [cytoplasm] + 12 H2O [cytoplasm] + KLMA 20033 translocate 3 [cytoplasm] => 12 H+ [cytoplasm] + 12 ADP [cytoplasm] + 12 phosphate [cytoplasm] + KLMA_20033 [endoplasmic reticulum] | several | - | - | -
KLMA_20033_Survaliancecplx formation of misfoled protein_Yos9p_Hrd1p_Hrd3p | 8 Ubiquitin for Transfer [cytoplasm] + KLMA_20033_misf_G5 [endoplasmic reticulum] => 8 Ubiquitin [cytoplasm] + KLMA 20033 misf G6 [cytoplasm] | several | - | - | -
KLMA 20033 mature LDSV Arf1p Sec3p Sec5p Sec6p Sec8p Sec10p Sec15p Exo70p Exo84p Sec4p Chc1p Clc1p | H2O [cytoplasm] + GTP [cytoplasm] + KLMA 20033 mature[Golgi] [Golgi] => H+ [cytoplasm] + phosphate [cytoplasm] + GDP [cytoplasm] + KLMA_20033_folding [cell envelope] | several | - | - | -
r_1022_fwd_complex_formation | KLMA_20033_folding [cell envelope] => r 1022 fwd complex [cytoplasm] | several | - | - | -
r_1022_rvs_complex_formation | KLMA_20033_folding [cell envelope] => r 1022 rvs complex [cytoplasm] | several | - | - | -
Importing KLMA_20043 into m | KLMA 20043 peptide [cytoplasm] => KLMA 20043 peptide [mitochondrion] | several | - | - | -
export KLMA_20043 subunit from m | KLMA 20043 subunit [mitochondrion] => KLMA 20043 subunit [cytoplasm] | several | - | - | -
KLMA_20048_Post_translation_PSTA_sec_BIP_NEFS_complex | 19 ATP [cytoplasm] + 19 H2O [cytoplasm] + KLMA 20048 translocate 3 [cytoplasm] => 19 H+ [cytoplasm] + 19 ADP [cytoplasm] + 19 phosphate [cytoplasm] + KLMA_20048 [endoplasmic reticulum] | several | - | - | -
KLMA_20048_Survaliancecplx formation of misfoled protein_Yos9p_Hrd1p_Hrd3p | 8 Ubiquitin for Transfer [cytoplasm] + KLMA_20048_misf_G5 [endoplasmic reticulum] => 8 Ubiquitin [cytoplasm] + KLMA 20048 misf G6 [cytoplasm] | several | - | - | -
KLMA 20048 mature GLER COPI formation Arf1p Gea1p Gea2p Rer1p Erd2p Cop1p Sec26p Sec27p Sec21p Ret2p Sec28p Ret3p | 2 H2O [cytoplasm] + 2 GTP [cytoplasm] + KLMA 20048 mature[Golgi] [Golgi] => 2 H+ [cytoplasm] + 2 phosphate [cytoplasm] + 2 GDP [cytoplasm] + KLMA 20048 mature COPI G1 [cytoplasm] | several | - | - | -
KLMA 20048 mature GLER COPI uncoating and fission Rer1p Ret2p Cop1p Sec27p Sec21p Bet1p | KLMA 20048 mature COPI G1 [cytoplasm] => KLMA_20048_mature [endoplasmic reticulum] | several | - | - | -
KLMA_20048_mature_GLER3_final demand | KLMA_20048_mature [endoplasmic reticulum] => KLMA_20048_folding [endoplasmic reticulum membrane] | several | - | - | -
r_0879_fwd_complex_formation | KLMA_20048_folding [endoplasmic reticulum membrane] => r 0879 fwd complex [cytoplasm] | several | - | - | -
r_0879_rvs_complex_formation | KLMA_20048_folding [endoplasmic reticulum membrane] => r 0879 rvs complex [cytoplasm] | several | - | - | -
Importing KLMA_20057 into p | KLMA 20057 peptide [cytoplasm] => KLMA 20057 peptide [peroxisome] | several | - | - | -
export KLMA_20057 subunit from p | KLMA 20057 subunit [peroxisome] => KLMA 20057 subunit [cytoplasm] | several | - | - | -
Importing KLMA_20062 into m | KLMA 20062 peptide [cytoplasm] => KLMA 20062 peptide [mitochondrion] | several | - | - | -
export KLMA_20062 subunit from m | KLMA 20062 subunit [mitochondrion] => KLMA 20062 subunit [cytoplasm] | several | - | - | -
KLMA_20085 Signal peptidase | H2O [cytoplasm] + KLMA 20085 translocate 3 [cytoplasm] => KLMA_20085 [endoplasmic reticulum] + KLMA_20085_sp [endoplasmic reticulum] | several | - | - | -
KLMA_20085_export sp to cytosol | KLMA_20085_sp [endoplasmic reticulum] => KLMA 20085 sp [cytoplasm] | several | - | - | -
KLMA_20085_GPI_G6_M9_Survaliancecplx formation of misfoled protein_Yos9p_Hrd1p_Hrd3p | 8 Ubiquitin for Transfer [cytoplasm] + KLMA_20085_GPI_G6_M9_misf_G5 [endoplasmic reticulum] => 8 Ubiquitin [cytoplasm] + KLMA 20085 GPI G6 M9 misf G6 [cytoplasm] | several | - | - | -
KLMA 20085 GPI G6 M9 ERAD sec Dsk2p Rad23p Png1p Uba1p complex | KLMA 20085 GPI G6 M9 misf G6 [cytoplasm] => 2 N-acetyl-alpha-D-glucosamine 1-phosphate [cytoplasm] + 7 D-mannose [endoplasmic reticulum] + KLMA 20085 misfolding [cytoplasm] | several | - | - | -
KLMA 20085 GPI G6 M8 GNG G4 mature LDSV Arf1p Sec3p Sec5p Sec6p Sec8p Sec10p Sec15p Exo70p Exo84p Sec4p Chc1p Clc1p | H2O [cytoplasm] + GTP [cytoplasm] + KLMA 20085 GPI G6 M8 GNG G4 mature[Golgi] [Golgi] => H+ [cytoplasm] + phosphate [cytoplasm] + GDP [cytoplasm] + KLMA_20085_folding [cell envelope] | several | - | - | -
r_0177_8_complex_formation | KLMA_20085_folding [cell envelope] => r 0177 8 complex [cytoplasm] | several | - | - | -
KLMA_20093 Signal peptidase | H2O [cytoplasm] + KLMA 20093 translocate 3 [cytoplasm] => KLMA_20093 [endoplasmic reticulum] + KLMA_20093_sp [endoplasmic reticulum] | several | - | - | -
KLMA_20093_export sp to cytosol | KLMA_20093_sp [endoplasmic reticulum] => KLMA 20093 sp [cytoplasm] | several | - | - | -
KLMA_20093_Survaliancecplx formation of misfoled protein_Yos9p_Hrd1p_Hrd3p | 8 Ubiquitin for Transfer [cytoplasm] + KLMA_20093_misf_G5 [endoplasmic reticulum] => 8 Ubiquitin [cytoplasm] + KLMA 20093 misf G6 [cytoplasm] | several | - | - | -
KLMA 20093 mature GLER COPI formation Arf1p Gea1p Gea2p Rer1p Erd2p Cop1p Sec26p Sec27p Sec21p Ret2p Sec28p Ret3p | 2 H2O [cytoplasm] + 2 GTP [cytoplasm] + KLMA 20093 mature[Golgi] [Golgi] => 2 H+ [cytoplasm] + 2 phosphate [cytoplasm] + 2 GDP [cytoplasm] + KLMA 20093 mature COPI G1 [cytoplasm] | several | - | - | -
KLMA 20093 mature GLER COPI uncoating and fission Rer1p Ret2p Cop1p Sec27p Sec21p Bet1p | KLMA 20093 mature COPI G1 [cytoplasm] => KLMA_20093_mature [endoplasmic reticulum] | several | - | - | -
KLMA_20093_mature_GLER3_final demand | KLMA_20093_mature [endoplasmic reticulum] => KLMA_20093_folding [endoplasmic reticulum membrane] | several | - | - | -
r_1223_12_complex_formation | KLMA_20093_folding [endoplasmic reticulum membrane] => r 1223 12 complex [cytoplasm] | several | - | - | -
r_1225_12_complex_formation | KLMA_20093_folding [endoplasmic reticulum membrane] => r 1225 12 complex [cytoplasm] | several | - | - | -
r_1227_11_complex_formation | KLMA_20093_folding [endoplasmic reticulum membrane] => r 1227 11 complex [cytoplasm] | several | - | - | -
r_1229_11_complex_formation | KLMA_20093_folding [endoplasmic reticulum membrane] => r 1229 11 complex [cytoplasm] | several | - | - | -
r_1231_11_complex_formation | KLMA_20093_folding [endoplasmic reticulum membrane] => r 1231 11 complex [cytoplasm] | several | - | - | -
r_1280_11_complex_formation | KLMA_20093_folding [endoplasmic reticulum membrane] => r 1280 11 complex [cytoplasm] | several | - | - | -
r_1287_11_complex_formation | KLMA_20093_folding [endoplasmic reticulum membrane] => r 1287 11 complex [cytoplasm] | several | - | - | -
r_1290_11_complex_formation | KLMA_20093_folding [endoplasmic reticulum membrane] => r 1290 11 complex [cytoplasm] | several | - | - | -
r_1300_10_complex_formation | KLMA_20093_folding [endoplasmic reticulum membrane] => r 1300 10 complex [cytoplasm] | several | - | - | -
r_1302_11_complex_formation | KLMA_20093_folding [endoplasmic reticulum membrane] => r 1302 11 complex [cytoplasm] | several | - | - | -
KLMA_20099_Post_translation_PSTA_sec_BIP_NEFS_complex | 7 ATP [cytoplasm] + 7 H2O [cytoplasm] + KLMA 20099 translocate 3 [cytoplasm] => 7 H+ [cytoplasm] + 7 ADP [cytoplasm] + 7 phosphate [cytoplasm] + KLMA_20099 [endoplasmic reticulum] | several | - | - | -
KLMA_20099_Survaliancecplx formation of misfoled protein_Yos9p_Hrd1p_Hrd3p | 8 Ubiquitin for Transfer [cytoplasm] + KLMA_20099_misf_G5 [endoplasmic reticulum] => 8 Ubiquitin [cytoplasm] + KLMA 20099 misf G6 [cytoplasm] | several | - | - | -
KLMA 20099 mature LDSV Arf1p Sec3p Sec5p Sec6p Sec8p Sec10p Sec15p Exo70p Exo84p Sec4p Chc1p Clc1p | H2O [cytoplasm] + GTP [cytoplasm] + KLMA 20099 mature[Golgi] [Golgi] => H+ [cytoplasm] + phosphate [cytoplasm] + GDP [cytoplasm] + KLMA_20099_folding [cell envelope] | several | - | - | -
r_1554_2_fwd_complex_formation | KLMA_20099_folding [cell envelope] => r 1554 2 fwd complex [cytoplasm] | several | - | - | -
r_1554_2_rvs_complex_formation | KLMA_20099_folding [cell envelope] => r 1554 2 rvs complex [cytoplasm] | several | - | - | -
r_1563_2_fwd_complex_formation | KLMA_20099_folding [cell envelope] => r 1563 2 fwd complex [cytoplasm] | several | - | - | -
r_1563_2_rvs_complex_formation | KLMA_20099_folding [cell envelope] => r 1563 2 rvs complex [cytoplasm] | several | - | - | -
Importing KLMA_20105 into m | KLMA 20105 peptide [cytoplasm] => KLMA 20105 peptide [mitochondrion] | several | - | - | -
export KLMA_20105 subunit from m | KLMA 20105 subunit [mitochondrion] => KLMA 20105 subunit [cytoplasm] | several | - | - | -
KLMA_20114 Signal peptidase | H2O [cytoplasm] + KLMA 20114 translocate 3 [cytoplasm] => KLMA_20114 [endoplasmic reticulum] + KLMA_20114_sp [endoplasmic reticulum] | several | - | - | -
KLMA_20114_OG_EROG_Pmt2p_Pmt5p_Pmt1p_Pmt6p_Pmt4p_Pmt3p_complex ER O-glycosylation | 2 dolichyl D-mannosyl phosphate [endoplasmic reticulum] + KLMA_20114 [endoplasmic reticulum] => 2 dolichyl phosphate[endoplasmic reticulum] + KLMA_20114_OG_M1 [endoplasmic reticulum] | several | - | - | -
KLMA_20114_export sp to cytosol | KLMA_20114_sp [endoplasmic reticulum] => KLMA 20114 sp [cytoplasm] | several | - | - | -
KLMA 20114 OG M1 M9 ERADM sec Sbh1p Sss1p Ssh1p Cdc48p Ubx2p Ufd1p Npl4p complex | 8 Ubiquitin for Transfer [cytoplasm] + KLMA_20114_OG_M1_M9_misf_G5 [endoplasmic reticulum] => 8 Ubiquitin [cytoplasm] + KLMA 20114 OG M1 M9 misf G6 [cytoplasm] | several | - | - | -
KLMA 20114 OG M1 M9 ERAD sec Dsk2p Rad23p Png1p Uba1p complex | KLMA 20114 OG M1 M9 misf G6 [cytoplasm] => 2 N-acetyl-alpha-D-glucosamine 1-phosphate [cytoplasm] + 9 D-mannose [endoplasmic reticulum] + KLMA 20114 misfolding [cytoplasm] | several | - | - | -
KLMA 20114 OG M1 M8 GNG G4 GOG G2 mature GLER COPI formation Arf1p Gea1p Gea2p Rer1p Erd2p Cop1p Sec26p Sec27p Sec21p Ret2p Sec28p Ret3p | 2 H2O [cytoplasm] + 2 GTP [cytoplasm] + KLMA 20114 OG M1 M8 GNG G4 GOG G2 mature[Golgi] [Golgi] => 2 H+ [cytoplasm] + 2 phosphate [cytoplasm] + 2 GDP [cytoplasm] + KLMA 20114 OG M1 M8 GNG G4 GOG G2 mature COPI G1 [cytoplasm] | several | - | - | -
KLMA 20114 OG M1 M8 GNG G4 GOG G2 mature GLER COPI uncoating and fission Rer1p Ret2p Cop1p Sec27p Sec21p Bet1p | KLMA 20114 OG M1 M8 GNG G4 GOG G2 mature COPI G1 [cytoplasm] => KLMA_20114_mature [endoplasmic reticulum] | several | - | - | -
KLMA_20114_OG_M1_M8_GNG_G4_GOG_G2_mature_GLER3_final demand | KLMA_20114_mature [endoplasmic reticulum] => KLMA_20114_folding [endoplasmic reticulum membrane] | several | - | - | -
r_1173_2_fwd_complex_formation | KLMA_20114_folding [endoplasmic reticulum membrane] => r 1173 2 fwd complex [cytoplasm] | several | - | - | -
r_1173_2_rvs_complex_formation | KLMA_20114_folding [endoplasmic reticulum membrane] => r 1173 2 rvs complex [cytoplasm] | several | - | - | -
KLMA_20129_Post_translation_PSTA_sec_BIP_NEFS_complex | 7 ATP [cytoplasm] + 7 H2O [cytoplasm] + KLMA 20129 translocate 3 [cytoplasm] => 7 H+ [cytoplasm] + 7 ADP [cytoplasm] + 7 phosphate [cytoplasm] + KLMA_20129 [endoplasmic reticulum] | several | - | - | -
KLMA_20129_Survaliancecplx formation of misfoled protein_Yos9p_Hrd1p_Hrd3p | 8 Ubiquitin for Transfer [cytoplasm] + KLMA_20129_misf_G5 [endoplasmic reticulum] => 8 Ubiquitin [cytoplasm] + KLMA 20129 misf G6 [cytoplasm] | several | - | - | -
KLMA 20129 mature LDSV Arf1p Sec3p Sec5p Sec6p Sec8p Sec10p Sec15p Exo70p Exo84p Sec4p Chc1p Clc1p | H2O [cytoplasm] + GTP [cytoplasm] + KLMA 20129 mature[Golgi] [Golgi] => H+ [cytoplasm] + phosphate [cytoplasm] + GDP [cytoplasm] + KLMA_20129_folding [cell envelope] | several | - | - | -
r_1631_1_fwd_complex_formation | KLMA_20129_folding [cell envelope] => r 1631 1 fwd complex [cytoplasm] | several | - | - | -
r_1631_1_rvs_complex_formation | KLMA_20129_folding [cell envelope] => r 1631 1 rvs complex [cytoplasm] | several | - | - | -
KLMA_20151 Signal peptidase | H2O [cytoplasm] + KLMA 20151 translocate 3 [cytoplasm] => KLMA_20151 [endoplasmic reticulum] + KLMA_20151_sp [endoplasmic reticulum] | several | - | - | -
KLMA_20151_export sp to cytosol | KLMA_20151_sp [endoplasmic reticulum] => KLMA 20151 sp [cytoplasm] | several | - | - | -
KLMA_20151_M9_Survaliancecplx formation of misfoled protein_Yos9p_Hrd1p_Hrd3p | 8 Ubiquitin for Transfer [cytoplasm] + KLMA_20151_M9_misf_G5 [endoplasmic reticulum] => 8 Ubiquitin [cytoplasm] + KLMA 20151 M9 misf G6 [cytoplasm] | several | - | - | -
KLMA 20151 M9 ERAD sec Dsk2p Rad23p Png1p Uba1p complex | KLMA 20151 M9 misf G6 [cytoplasm] => 6 N-acetyl-alpha-D-glucosamine 1-phosphate [cytoplasm] + 21 D-mannose [endoplasmic reticulum] + KLMA 20151 misfolding [cytoplasm] | several | - | - | -
KLMA 20151 M8 GNG G4 mature LDSV Arf1p Sec3p Sec5p Sec6p Sec8p Sec10p Sec15p Exo70p Exo84p Sec4p Chc1p Clc1p | H2O [cytoplasm] + GTP [cytoplasm] + KLMA 20151 M8 GNG G4 mature[Golgi] [Golgi] => H+ [cytoplasm] + phosphate [cytoplasm] + GDP [cytoplasm] + KLMA_20151_folding [cell envelope] | several | - | - | -
r_1414_7_fwd_complex_formation | KLMA_20151_folding [cell envelope] => r 1414 7 fwd complex [cytoplasm] | several | - | - | -
r_1414_7_rvs_complex_formation | KLMA_20151_folding [cell envelope] => r 1414 7 rvs complex [cytoplasm] | several | - | - | -
r_1415_19_fwd_complex_formation | KLMA_20151_folding [cell envelope] => r 1415 19 fwd complex [cytoplasm] | several | - | - | -
r_1415_19_rvs_complex_formation | KLMA_20151_folding [cell envelope] => r 1415 19 rvs complex [cytoplasm] | several | - | - | -
r_1425_21_fwd_complex_formation | KLMA_20151_folding [cell envelope] => r 1425 21 fwd complex [cytoplasm] | several | - | - | -
r_1425_21_rvs_complex_formation | KLMA_20151_folding [cell envelope] => r 1425 21 rvs complex [cytoplasm] | several | - | - | -
r_1435_19_fwd_complex_formation | KLMA_20151_folding [cell envelope] => r 1435 19 fwd complex [cytoplasm] | several | - | - | -
r_1435_19_rvs_complex_formation | KLMA_20151_folding [cell envelope] => r 1435 19 rvs complex [cytoplasm] | several | - | - | -
r_1436_19_fwd_complex_formation | KLMA_20151_folding [cell envelope] => r 1436 19 fwd complex [cytoplasm] | several | - | - | -
r_1436_19_rvs_complex_formation | KLMA_20151_folding [cell envelope] => r 1436 19 rvs complex [cytoplasm] | several | - | - | -
r_1441_19_fwd_complex_formation | KLMA_20151_folding [cell envelope] => r 1441 19 fwd complex [cytoplasm] | several | - | - | -
r_1441_19_rvs_complex_formation | KLMA_20151_folding [cell envelope] => r 1441 19 rvs complex [cytoplasm] | several | - | - | -
r_1447_8_fwd_complex_formation | KLMA_20151_folding [cell envelope] => r 1447 8 fwd complex [cytoplasm] | several | - | - | -
r_1447_8_rvs_complex_formation | KLMA_20151_folding [cell envelope] => r 1447 8 rvs complex [cytoplasm] | several | - | - | -
r_1452_23_fwd_complex_formation | KLMA_20151_folding [cell envelope] => r 1452 23 fwd complex [cytoplasm] | several | - | - | -
r_1452_23_rvs_complex_formation | KLMA_20151_folding [cell envelope] => r 1452 23 rvs complex [cytoplasm] | several | - | - | -
r_1453_21_fwd_complex_formation | KLMA_20151_folding [cell envelope] => r 1453 21 fwd complex [cytoplasm] | several | - | - | -
r_1453_21_rvs_complex_formation | KLMA_20151_folding [cell envelope] => r 1453 21 rvs complex [cytoplasm] | several | - | - | -
r_1455_19_fwd_complex_formation | KLMA_20151_folding [cell envelope] => r 1455 19 fwd complex [cytoplasm] | several | - | - | -
r_1455_19_rvs_complex_formation | KLMA_20151_folding [cell envelope] => r 1455 19 rvs complex [cytoplasm] | several | - | - | -
r_1457_17_fwd_complex_formation | KLMA_20151_folding [cell envelope] => r 1457 17 fwd complex [cytoplasm] | several | - | - | -
r_1457_17_rvs_complex_formation | KLMA_20151_folding [cell envelope] => r 1457 17 rvs complex [cytoplasm] | several | - | - | -
r_1458_22_fwd_complex_formation | KLMA_20151_folding [cell envelope] => r 1458 22 fwd complex [cytoplasm] | several | - | - | -
r_1458_22_rvs_complex_formation | KLMA_20151_folding [cell envelope] => r 1458 22 rvs complex [cytoplasm] | several | - | - | -
r_1459_22_fwd_complex_formation | KLMA_20151_folding [cell envelope] => r 1459 22 fwd complex [cytoplasm] | several | - | - | -
r_1459_22_rvs_complex_formation | KLMA_20151_folding [cell envelope] => r 1459 22 rvs complex [cytoplasm] | several | - | - | -
r_1460_27_fwd_complex_formation | KLMA_20151_folding [cell envelope] => r 1460 27 fwd complex [cytoplasm] | several | - | - | -
r_1460_27_rvs_complex_formation | KLMA_20151_folding [cell envelope] => r 1460 27 rvs complex [cytoplasm] | several | - | - | -
r_1464_28_fwd_complex_formation | KLMA_20151_folding [cell envelope] => r 1464 28 fwd complex [cytoplasm] | several | - | - | -
r_1464_28_rvs_complex_formation | KLMA_20151_folding [cell envelope] => r 1464 28 rvs complex [cytoplasm] | several | - | - | -
r_1465_21_fwd_complex_formation | KLMA_20151_folding [cell envelope] => r 1465 21 fwd complex [cytoplasm] | several | - | - | -
r_1465_21_rvs_complex_formation | KLMA_20151_folding [cell envelope] => r 1465 21 rvs complex [cytoplasm] | several | - | - | -
r_1467_20_fwd_complex_formation | KLMA_20151_folding [cell envelope] => r 1467 20 fwd complex [cytoplasm] | several | - | - | -
r_1467_20_rvs_complex_formation | KLMA_20151_folding [cell envelope] => r 1467 20 rvs complex [cytoplasm] | several | - | - | -
r_1468_21_fwd_complex_formation | KLMA_20151_folding [cell envelope] => r 1468 21 fwd complex [cytoplasm] | several | - | - | -
r_1468_21_rvs_complex_formation | KLMA_20151_folding [cell envelope] => r 1468 21 rvs complex [cytoplasm] | several | - | - | -
r_1469_21_fwd_complex_formation | KLMA_20151_folding [cell envelope] => r 1469 21 fwd complex [cytoplasm] | several | - | - | -
r_1469_21_rvs_complex_formation | KLMA_20151_folding [cell envelope] => r 1469 21 rvs complex [cytoplasm] | several | - | - | -
r_1471_22_fwd_complex_formation | KLMA_20151_folding [cell envelope] => r 1471 22 fwd complex [cytoplasm] | several | - | - | -
r_1471_22_rvs_complex_formation | KLMA_20151_folding [cell envelope] => r 1471 22 rvs complex [cytoplasm] | several | - | - | -
r_1472_22_fwd_complex_formation | KLMA_20151_folding [cell envelope] => r 1472 22 fwd complex [cytoplasm] | several | - | - | -
r_1472_22_rvs_complex_formation | KLMA_20151_folding [cell envelope] => r 1472 22 rvs complex [cytoplasm] | several | - | - | -
r_1473_22_fwd_complex_formation | KLMA_20151_folding [cell envelope] => r 1473 22 fwd complex [cytoplasm] | several | - | - | -
r_1473_22_rvs_complex_formation | KLMA_20151_folding [cell envelope] => r 1473 22 rvs complex [cytoplasm] | several | - | - | -
r_1474_22_fwd_complex_formation | KLMA_20151_folding [cell envelope] => r 1474 22 fwd complex [cytoplasm] | several | - | - | -
r_1474_22_rvs_complex_formation | KLMA_20151_folding [cell envelope] => r 1474 22 rvs complex [cytoplasm] | several | - | - | -
r_1475_21_fwd_complex_formation | KLMA_20151_folding [cell envelope] => r 1475 21 fwd complex [cytoplasm] | several | - | - | -
r_1475_21_rvs_complex_formation | KLMA_20151_folding [cell envelope] => r 1475 21 rvs complex [cytoplasm] | several | - | - | -
r_1478_25_fwd_complex_formation | KLMA_20151_folding [cell envelope] => r 1478 25 fwd complex [cytoplasm] | several | - | - | -
r_1478_25_rvs_complex_formation | KLMA_20151_folding [cell envelope] => r 1478 25 rvs complex [cytoplasm] | several | - | - | -
Importing KLMA_20158 into m | KLMA 20158 peptide [cytoplasm] => KLMA 20158 peptide [mitochondrion] | several | - | - | -
export KLMA_20158 subunit from m | KLMA 20158 subunit [mitochondrion] => KLMA 20158 subunit [cytoplasm] | several | - | - | -
Importing KLMA_20172 into m | KLMA 20172 peptide [cytoplasm] => KLMA 20172 peptide [mitochondrion] | several | - | - | -
export KLMA_20172 subunit from m | KLMA 20172 subunit [mitochondrion] => KLMA 20172 subunit [cytoplasm] | several | - | - | -
KLMA_20193_Post_translation_PSTA_sec_BIP_NEFS_complex | 21 ATP [cytoplasm] + 21 H2O [cytoplasm] + KLMA 20193 translocate 3 [cytoplasm] => 21 H+ [cytoplasm] + 21 ADP [cytoplasm] + 21 phosphate [cytoplasm] + KLMA_20193 [endoplasmic reticulum] | several | - | - | -
KLMA_20193_Survaliancecplx formation of misfoled protein_Yos9p_Hrd1p_Hrd3p | 8 Ubiquitin for Transfer [cytoplasm] + KLMA_20193_misf_G5 [endoplasmic reticulum] => 8 Ubiquitin [cytoplasm] + KLMA 20193 misf G6 [cytoplasm] | several | - | - | -
KLMA 20193 mature LDSV Arf1p Sec3p Sec5p Sec6p Sec8p Sec10p Sec15p Exo70p Exo84p Sec4p Chc1p Clc1p | H2O [cytoplasm] + GTP [cytoplasm] + KLMA 20193 mature[Golgi] [Golgi] => H+ [cytoplasm] + phosphate [cytoplasm] + GDP [cytoplasm] + KLMA_20193_folding [cell envelope] | several | - | - | -
r_1223_7_complex_formation | KLMA_20193_folding [cell envelope] => r 1223 7 complex [cytoplasm] | several | - | - | -
r_1225_7_complex_formation | KLMA_20193_folding [cell envelope] => r 1225 7 complex [cytoplasm] | several | - | - | -
r_1242_complex_formation | KLMA_20193_folding [cell envelope] => r 1242 complex [cytoplasm] | several | - | - | -
r_1281_complex_formation | KLMA_20193_folding [cell envelope] => r 1281 complex [cytoplasm] | several | - | - | -
r_1291_complex_formation | KLMA_20193_folding [cell envelope] => r 1291 complex [cytoplasm] | several | - | - | -
r_1292_complex_formation | KLMA_20193_folding [cell envelope] => r 1292 complex [cytoplasm] | several | - | - | -
r_1298_complex_formation | KLMA_20193_folding [cell envelope] => r 1298 complex [cytoplasm] | several | - | - | -
KLMA_20202_Post_translation_PSTA_sec_BIP_NEFS_complex | 12 ATP [cytoplasm] + 12 H2O [cytoplasm] + KLMA 20202 translocate 3 [cytoplasm] => 12 H+ [cytoplasm] + 12 ADP [cytoplasm] + 12 phosphate [cytoplasm] + KLMA_20202 [endoplasmic reticulum] | several | - | - | -
KLMA_20202_Survaliancecplx formation of misfoled protein_Yos9p_Hrd1p_Hrd3p | 8 Ubiquitin for Transfer [cytoplasm] + KLMA_20202_misf_G5 [endoplasmic reticulum] => 8 Ubiquitin [cytoplasm] + KLMA 20202 misf G6 [cytoplasm] | several | - | - | -
KLMA 20202 mature LDSV Arf1p Sec3p Sec5p Sec6p Sec8p Sec10p Sec15p Exo70p Exo84p Sec4p Chc1p Clc1p | H2O [cytoplasm] + GTP [cytoplasm] + KLMA 20202 mature[Golgi] [Golgi] => H+ [cytoplasm] + phosphate [cytoplasm] + GDP [cytoplasm] + KLMA_20202_folding [cell envelope] | several | - | - | -
r_0989_2_fwd_complex_formation | KLMA_20202_folding [cell envelope] => r 0989 2 fwd complex [cytoplasm] | several | - | - | -
r_0989_2_rvs_complex_formation | KLMA_20202_folding [cell envelope] => r 0989 2 rvs complex [cytoplasm] | several | - | - | -
r_0991_2_complex_formation | KLMA_20202_folding [cell envelope] => r 0991 2 complex [cytoplasm] | several | - | - | -
r_1001_2_fwd_complex_formation | KLMA_20202_folding [cell envelope] => r 1001 2 fwd complex [cytoplasm] | several | - | - | -
r_1001_2_rvs_complex_formation | KLMA_20202_folding [cell envelope] => r 1001 2 rvs complex [cytoplasm] | several | - | - | -
KLMA_20208_Post_translation_PSTA_sec_BIP_NEFS_complex | 11 ATP [cytoplasm] + 11 H2O [cytoplasm] + KLMA 20208 translocate 3 [cytoplasm] => 11 H+ [cytoplasm] + 11 ADP [cytoplasm] + 11 phosphate [cytoplasm] + KLMA_20208 [endoplasmic reticulum] | several | - | - | -
KLMA_20208_ERADM_sec_Sbh1p_Sss1p_Ssh1p_Cdc48p_Ubx2p_Ufd1p_Npl4p_complex | 8 Ubiquitin for Transfer [cytoplasm] + KLMA_20208_misf_G5 [endoplasmic reticulum] => 8 Ubiquitin [cytoplasm] + KLMA 20208 misf G6 [cytoplasm] | several | - | - | -
KLMA 20208 mature GLER COPI formation Arf1p Gea1p Gea2p Rer1p Erd2p Cop1p Sec26p Sec27p Sec21p Ret2p Sec28p Ret3p | 2 H2O [cytoplasm] + 2 GTP [cytoplasm] + KLMA 20208 mature[Golgi] [Golgi] => 2 H+ [cytoplasm] + 2 phosphate [cytoplasm] + 2 GDP [cytoplasm] + KLMA 20208 mature COPI G1 [cytoplasm] | several | - | - | -
KLMA 20208 mature GLER COPI uncoating and fission Rer1p Ret2p Cop1p Sec27p Sec21p Bet1p | KLMA 20208 mature COPI G1 [cytoplasm] => KLMA_20208_mature [endoplasmic reticulum] | several | - | - | -
KLMA_20208_mature_GLER3_final demand | KLMA_20208_mature [endoplasmic reticulum] => KLMA_20208_folding [endoplasmic reticulum membrane] | several | - | - | -
r_0350_complex_formation | KLMA_20208_folding [endoplasmic reticulum membrane] => r 0350 complex [cytoplasm] | several | - | - | -
r_0352_complex_formation | KLMA_20208_folding [endoplasmic reticulum membrane] => r 0352 complex [cytoplasm] | several | - | - | -
r_1128_complex_formation | KLMA_20208_folding [endoplasmic reticulum membrane] => r 1128 complex [cytoplasm] | several | - | - | -
KLMA_20221 Signal peptidase | H2O [cytoplasm] + KLMA 20221 translocate 3 [cytoplasm] => KLMA_20221 [endoplasmic reticulum] + KLMA_20221_sp [endoplasmic reticulum] | several | - | - | -
KLMA_20221_export sp to cytosol | KLMA_20221_sp [endoplasmic reticulum] => KLMA 20221 sp [cytoplasm] | several | - | - | -
KLMA_20221_M9_Survaliancecplx formation of misfoled protein_Yos9p_Hrd1p_Hrd3p | 8 Ubiquitin for Transfer [cytoplasm] + KLMA_20221_M9_misf_G5 [endoplasmic reticulum] => 8 Ubiquitin [cytoplasm] + KLMA 20221 M9 misf G6 [cytoplasm] | several | - | - | -
KLMA 20221 M9 ERAD sec Dsk2p Rad23p Png1p Uba1p complex | KLMA 20221 M9 misf G6 [cytoplasm] => 4 N-acetyl-alpha-D-glucosamine 1-phosphate [cytoplasm] + 14 D-mannose [endoplasmic reticulum] + KLMA 20221 misfolding [cytoplasm] | several | - | - | -
KLMA 20221 M8 GNG G4 mature LDSV Arf1p Sec3p Sec5p Sec6p Sec8p Sec10p Sec15p Exo70p Exo84p Sec4p Chc1p Clc1p | H2O [cytoplasm] + GTP [cytoplasm] + KLMA 20221 M8 GNG G4 mature[Golgi] [Golgi] => H+ [cytoplasm] + phosphate [cytoplasm] + GDP [cytoplasm] + KLMA_20221_folding [cell envelope] | several | - | - | -
r_1394_7_fwd_complex_formation | KLMA_20221_folding [cell envelope] => r 1394 7 fwd complex [cytoplasm] | several | - | - | -
r_1394_7_rvs_complex_formation | KLMA_20221_folding [cell envelope] => r 1394 7 rvs complex [cytoplasm] | several | - | - | -
r_1396_3_complex_formation | KLMA_20221_folding [cell envelope] => r 1396 3 complex [cytoplasm] | several | - | - | -
r_1404_3_complex_formation | KLMA_20221_folding [cell envelope] => r 1404 3 complex [cytoplasm] | several | - | - | -
Importing KLMA_20243 into m | KLMA 20243 peptide [cytoplasm] => KLMA 20243 peptide [mitochondrion] | several | - | - | -
export KLMA_20243 subunit from m | KLMA 20243 subunit [mitochondrion] => KLMA 20243 subunit [cytoplasm] | several | - | - | -
Importing KLMA_20244 into mm | KLMA 20244 peptide [cytoplasm] => KLMA_20244_peptide [mitochondrial membrane] | several | - | - | -

Subsystem: Transport